1717.381 (emmamglass/ProbioticsAndWomensHealth): Biotin metabolism
Organism: Corynebacterium diphtheriae
7 reactions and 8 genes.
The model file names no subsystems; reactions are grouped by the subsystem or pathway that their identifiers have in BiGG, VMH, KEGG or MetaCyc, so a group may be only a fragment of its pathway.
Gene identifiers with a prefix, such as cdb:CDBH8_1375, appear to be sequence matches in KEGG and can belong to other species.

reaction | equation | compartment | EC | gene rule | PMID
6-Carboxyhyxanoate:CoA ligase (AMP-forming) | Pimelate + ATP + CoA → Pimeloyl-CoA + PPi + AMP + H+ | cytosol | 6.2.1.14 | cdb:CDBH8_1375 | -
6-Carboxyhexanoyl-Coa:L-Alanine C-Carboxyhexanoyltransferase (Decarboxylating) | L-Alanine + H+ + Pimeloyl-CoA ⇌ 8-Amino-7-oxononanoate + CoA + CO2 | cytosol | 2.3.1.47 | cdp:CD241_1324 | -
7,8-diaminonanoate transaminase | 8-Amino-7-oxononanoate + S-Adenosyl-L-methionine ⇌ S-Adenosyl-4-methylthio-2-oxobutanoate + 7-8-Diaminononanoate | cytosol | 2.6.1.62 | cdr:CDHC03_1095 | -
7,8-Diaminononanoate:carbon-dioxide cyclo-ligase | 7-8-Diaminononanoate + ATP + CO2 → Dethiobiotin + ADP + Phosphate + 3 H+ | cytosol | 6.3.3.3 | cdz:CD31A_1201 or sgl:SG1466 or cde:CDHC02_1102 | -
Biotin:CoA ligase (AMP-forming) | BIOT + ATP → Biotinyl-5-AMP + PPi | cytosol | 6.2.1.11, 6.3.4.10, 6.3.4.11 | cds:CDC7B_0616 | -
Biotinyl-5'-AMP:apo-[carboxylase] ligase (AMP-forming) | Apo-[carboxylase] + Biotinyl-5-AMP ⇌ AMP + 2 H+ + Holo-[carboxylase] | cytosol | 6.3.4.10, 6.3.4.11, 6.3.4.15 | cds:CDC7B_0616 | -
S-Adenosyl-L-Methionine:Malonyl-Coa O-Methyltransferase | S-Adenosyl-L-methionine + Malonyl-CoA ⇌ Malonyl-CoA methyl ester + S-Adenosyl-homocysteine | cytosol | 2.1.1.197 | mbs:MRBBS_2737 | -

Genes: cdb:CDBH8_1375, cdz:CD31A_1201, sgl:SG1466, cde:CDHC02_1102, cdr:CDHC03_1095, cds:CDC7B_0616, mbs:MRBBS_2737, cdp:CD241_1324